One subsystem of Citrobacter sp. 30_2 (cgj-tang/MAMBO_MCMC_run), a genome-scale metabolic model of Citrobacter sp.: 74 reactions and 43 genes.
The model file names no subsystems; reactions are grouped by the subsystem or pathway that their identifiers have in BiGG, VMH, KEGG or MetaCyc, so a group may be only a fragment of its pathway.

reaction | equation | compartment | EC | gene rule | PMID
adenylate kinase | AMP + ATP <-> 2 ADP | cytosol | 2.7.4.3 | 469595.3.peg.1132 [g101] | -
adentylate kinase (GTP) | AMP + GTP <-> ADP + GDP | cytosol | 2.7.4.3 | 469595.3.peg.1132 [g101] | -
adenylate cyclase | ATP -> 3',5'-cyclic AMP(1-) + Diphosphate | cytosol | 4.6.1.1 | 0000000.0.peg.2857 [g106] or 0000000.0.peg.4635 [g107] | -
ADPribose diphosphatase | ADPribose + Water -> AMP + 2 proton + alpha-D-Ribose 5-phosphate | cytosol | 3.6.1.13 | 0000000.0.peg.2841 [g115] | -
AMP nucleosidase | AMP + Water -> Adenine + alpha-D-Ribose 5-phosphate | cytosol | 3.2.2.4 | 0000000.0.peg.1708 [g177] | -
adenine phosphoribosyltransferase | Adenine + 5-Phospho-alpha-D-ribose 1-diphosphate -> AMP + Diphosphate | cytosol | 2.4.2.7 | 0000000.0.peg.1127 [g116] | -
purine-nucleoside phosphorylase (Adenosine) | Adenosine + hydrogenphosphate <-> Adenine + alpha-D-Ribose 1-phosphate | cytosol | 3.4.2.1 | 0000000.0.peg.1610 [g438] or 0000000.0.peg.3293 [g439] or 0000000.0.peg.793 [g1030] | -
purine-nucleoside phosphorylase (Deoxyadenosine) | 2-deoxyadenosine + hydrogenphosphate <-> 2-Deoxy-D-ribose 1-phosphate + Adenine | cytosol | 3.4.2.1 | 0000000.0.peg.1610 [g438] or 0000000.0.peg.3293 [g439] or 0000000.0.peg.793 [g1030] | -
deoxyuridine phosphorylase | Deoxyuridine + hydrogenphosphate <-> 2-Deoxy-D-ribose 1-phosphate + uracil | cytosol | 2.4.2.1, 2.4.2.2, 2.4.2.3 | 0000000.0.peg.1610 [g438] or 0000000.0.peg.3293 [g439] | -
purine-nucleoside phosphorylase (Deoxyguanosine) | Deoxyguanosine + hydrogenphosphate <-> 2-Deoxy-D-ribose 1-phosphate + Guanine | cytosol | 3.4.2.1 | 0000000.0.peg.1610 [g438] or 0000000.0.peg.3293 [g439] or 0000000.0.peg.793 [g1030] | -
purine-nucleoside phosphorylase (Deoxyinosine) | Deoxyinosine + hydrogenphosphate <-> 2-Deoxy-D-ribose 1-phosphate + Hypoxanthine | cytosol | 3.4.2.1 | 0000000.0.peg.1610 [g438] or 0000000.0.peg.3293 [g439] or 0000000.0.peg.793 [g1030] | -
thymidine phosphorylase | hydrogenphosphate + Thymidine <-> 2-Deoxy-D-ribose 1-phosphate + Thymine | cytosol | 2.4.2.4 | 0000000.0.peg.3291 [g1172] | -
hypoxanthine phosphoribosyltransferase (Hypoxanthine) | Hypoxanthine + 5-Phospho-alpha-D-ribose 1-diphosphate -> IMP + Diphosphate | cytosol | 2.4.2.8 | 0000000.0.peg.3443 [g655] | -
5'-nucleotidase (IMP) | Water + IMP -> Inosine + hydrogenphosphate | cytosol | 3.1.3.5 | 0000000.0.peg.1138 [g897] | -
Inosine hydrolase | Water + Inosine -> Hypoxanthine + D-ribose | cytosol | 3.2.2.8 | 0000000.0.peg.1307 [g108] or 0000000.0.peg.3336 [g109] | -
purine-nucleoside phosphorylase (Inosine) | Inosine + hydrogenphosphate <-> Hypoxanthine + alpha-D-Ribose 1-phosphate | cytosol | 3.4.2.1 | 0000000.0.peg.1610 [g438] or 0000000.0.peg.3293 [g439] or 0000000.0.peg.793 [g1030] | -
purine-nucleoside phosphorylase (Guanosine) | Guanosine + hydrogenphosphate <-> Guanine + alpha-D-Ribose 1-phosphate | cytosol | 3.4.2.1 | 0000000.0.peg.1610 [g438] or 0000000.0.peg.3293 [g439] or 0000000.0.peg.793 [g1030] | -
guanine phosphoribosyltransferase | Guanine + 5-Phospho-alpha-D-ribose 1-diphosphate -> GMP + Diphosphate | cytosol | 2.4.2.8 | 0000000.0.peg.32 [g654] or 0000000.0.peg.3443 [g655] | -
guanylate kinase (GMP:ATP) | ATP + GMP <-> ADP + GDP | cytosol | 2.7.4.8 | 0000000.0.peg.3853 [g372] or 0000000.0.peg.4453 [g373] | -
5'-nucleotidase (GMP) | GMP + Water -> Guanosine + hydrogenphosphate | cytosol | 3.1.3.5 | 0000000.0.peg.1138 [g897] | -
guanosine kinase | ATP + Guanosine -> ADP + GMP + proton | cytosol | 2.7.1.73 | 0000000.0.peg.1135 [g645] | -
purine-nucleoside phosphorylase (Xanthosine) | hydrogenphosphate + xanthosine <-> alpha-D-Ribose 1-phosphate + Xanthine | cytosol | 3.4.2.1 | 0000000.0.peg.1610 [g438] or 0000000.0.peg.3293 [g439] or 0000000.0.peg.793 [g1030] | -
pyrimidine-nucleoside phosphorylase (uracil) | hydrogenphosphate + Uridine <-> alpha-D-Ribose 1-phosphate + uracil | cytosol | 2.4.2.2 | 0000000.0.peg.4658 [g1036] | -
uracil phosphoribosyltransferase | 5-Phospho-alpha-D-ribose 1-diphosphate + uracil -> Diphosphate + UMP | cytosol | 2.4.2.9 | 0000000.0.peg.868 [g1218] | -
5'-nucleotidase (UMP) | Water + UMP -> hydrogenphosphate + Uridine | cytosol | 3.1.3.5 | 0000000.0.peg.1138 [g897] | -
uridine kinase (ATP:Uridine) | ATP + Uridine -> ADP + proton + UMP | cytosol | 2.7.1.48 | 0000000.0.peg.508 [g349] | -
UMP kinase | ATP + UMP <-> ADP + UDP | cytosol | 2.7.4.14, 2.7.4.22, 2.7.4.4 | 469595.3.peg.3488 [g1215] | -
uridine kinase (GTP:Uridine) | GTP + Uridine -> GDP + proton + UMP | cytosol | 2.7.1.48 | 0000000.0.peg.508 [g349] | -
xanthine phosphoribosyltransferase | 5-Phospho-alpha-D-ribose 1-diphosphate + Xanthine -> Diphosphate + Xanthosine 5'-phosphate | cytosol | 2.4.2.22, 2.4.2.8 | 0000000.0.peg.32 [g654] or 0000000.0.peg.3443 [g655] | -
5'-nucleotidase (XMP) | Water + Xanthosine 5'-phosphate -> hydrogenphosphate + xanthosine | cytosol | 3.1.3.5 | 0000000.0.peg.1138 [g897] | -
Xanthosine hydrolase | Water + xanthosine -> D-ribose + Xanthine | cytosol | 3.2.2.8 | 0000000.0.peg.1307 [g108] or 0000000.0.peg.3336 [g109] | -
insosine kinase | ATP + Inosine -> ADP + proton + IMP | cytosol | 2.7.1.73 | 0000000.0.peg.1135 [g645] | -
Ap4A hydrolase | P(1),P(4)-bis(5'-adenosyl) tetraphosphate(4-) + Water -> 2 ADP + 2 proton | cytosol | 3.6.1.41 | 0000000.0.peg.3359 [g182] | -
Cytosine deaminase | cytosine + Water + proton -> Ammonium + uracil | cytosol | 3.5.4.1 | 0000000.0.peg.3017 [g313] | -
cytidylate kinase (CMP) | ATP + CMP <-> ADP + CDP | cytosol | 2.7.4.14, 2.7.4.25 | 0000000.0.peg.1545 [g350] | -
nucleoside-diphosphate kinase (ATP:CDP) | ATP + CDP <-> ADP + CTP | cytosol | 3.6.1.6 | 0000000.0.peg.893 [g851] | -
ribonucleoside-triphosphate reductase (CTP) | CTP + Reduced thioredoxin -> dCTP + Water + Oxidized thioredoxin | cytosol | 1.17.4.2 | 0000000.0.peg.3181 [g1056] | -
dCTP deaminase | dCTP + Water + proton -> dUTP + Ammonium | cytosol | 3.5.4.13 | 0000000.0.peg.507 [g362] | -
dUTP diphosphatase | dUTP + Water -> dUMP + proton + Diphosphate | cytosol | 3.6.1.-, 3.6.1.23, 3.6.1.9 | 0000000.0.peg.3846 [g440] | -
5'-nucleotidase (dUMP) | dUMP + Water -> Deoxyuridine + hydrogenphosphate | cytosol | 3.1.3.5 | 0000000.0.peg.1138 [g897] or 0000000.0.peg.2605 [g898] | -
deoxyuridine kinase (ATP:Deoxyuridine) | ATP + Deoxyuridine -> ADP + dUMP + proton | cytosol | 2.7.1.21 | 0000000.0.peg.136 [g437] | -
thymidylate synthase | dUMP + 5,10-Methylenetetrahydrofolate -> 7,8-Dihydrofolate + dTMP | cytosol | 2.1.1.45 | 0000000.0.peg.2668 [g1173] | -
dTMP kinase | ATP + dTMP -> ADP + dTDP | cytosol | 1.4.3.3 | 0000000.0.peg.1703 [g436] | -
nucleoside-diphosphate kinase (ATP:dTDP) | ATP + dTDP <-> ADP + dTTP | cytosol | 3.6.1.6 | 0000000.0.peg.893 [g851] | -
5'-nucleotidase (dTMP) | dTMP + Water -> hydrogenphosphate + Thymidine | cytosol | 3.1.3.5 | 0000000.0.peg.1138 [g897] | -
thymidine kinase (ATP:thymidine) | ATP + Thymidine -> ADP + dTMP + proton | cytosol | 2.7.1.145, 2.7.1.21 | 0000000.0.peg.136 [g437] | -
Nucleoside-diphosphate kinase (ATP:dUDP) | ATP + dUDP <-> ADP + dUTP | cytosol | 2.7.4.6 | 0000000.0.peg.893 [g851] | -
nucleoside-diphosphate kinase (ATP:dCDP) | ATP + dCDP <-> ADP + dCTP | cytosol | 2.7.4.6 | 0000000.0.peg.893 [g851] | -
ribonucleoside-diphosphate reductase (CDP) | CDP + Reduced thioredoxin -> dCDP + Water + Oxidized thioredoxin | cytosol | 1.7.14.1 | (0000000.0.peg.2512 [g1051] and 0000000.0.peg.2513 [g1052] and 0000000.0.peg.2514 [g1053]) or (0000000.0.peg.668 [g1054] and 0000000.0.peg.669 [g1055]) | -
cytidylate kinase (dCMP) | ATP + dCMP <-> ADP + dCDP | cytosol | 2.7.4.14 | 0000000.0.peg.1545 [g350] | -
deoxyguanylate kinase (dGMP:ATP) | ATP + dGMP <-> ADP + dGDP | cytosol | 1.14.99.25 | 0000000.0.peg.3853 [g372] or 0000000.0.peg.4453 [g373] | -
Nucleoside-diphosphate kinase (ATP:dGDP) | ATP + dGDP <-> ADP + dGTP | cytosol | 2.7.4.6 | 0000000.0.peg.893 [g851] | -
Nucleoside triphosphate tripolyhydrolase | dGTP + Water -> Deoxyguanosine + triphosphate(5-) | cytosol | 3.1.5.1 | 0000000.0.peg.3479 [g900] | -
nucleoside-diphosphate kinase (ATP:GDP) | ATP + GDP <-> ADP + GTP | cytosol | 3.4.13.3 | 0000000.0.peg.893 [g851] | -
nucleoside-diphosphate kinase (ATP:UDP) | ATP + UDP <-> ADP + UTP | cytosol | 3.6.1.6 | 469595.3.peg.893 [g852] | -
ribonucleoside-triphosphate reductase (UTP) | Reduced thioredoxin + UTP -> dUTP + Water + Oxidized thioredoxin | cytosol | 1.17.4.2 | 0000000.0.peg.3181 [g1056] | -
nicotinate-nucleotide adenylyltransferase | ATP + proton + Nicotinate D-ribonucleotide -> Deamino-NAD+ + Diphosphate | cytosol | 2.7.7.18 | 0000000.0.peg.1302 [g859] | -
5'-nucleotidase (dCMP) | dCMP + Water -> Deoxycytidine + hydrogenphosphate | cytosol | 3.1.3.5 | 0000000.0.peg.1138 [g897] | -
deoxycytidine deaminase | Deoxycytidine + Water + proton -> Deoxyuridine + Ammonium | cytosol | 3.5.4.14 | 0000000.0.peg.589 [g348] | -
5'-nucleotidase (CMP) | CMP + Water -> Cytidine + hydrogenphosphate | cytosol | 3.1.3.5 | 0000000.0.peg.1138 [g897] | -
cytidine deaminase | Cytidine + Water + proton -> Ammonium + Uridine | cytosol | 3.5.4.5 | 0000000.0.peg.589 [g348] | -
ATPcytidine 5-phosphotransferase | ATP + Cytidine -> ADP + CMP + proton | cytosol | 2.7.1.213, 2.7.1.48 | 0000000.0.peg.508 [g349] | -
cytidine kinase (GTP) | Cytidine + GTP -> CMP + GDP + proton | cytosol | 2.7.1.48 | 0000000.0.peg.508 [g349] | -
5'-nucleotidase (dAMP) | dAMP(2-) + Water -> 2-deoxyadenosine + hydrogenphosphate | cytosol | 3.1.3.5 | 0000000.0.peg.1138 [g897] | -
Deoxyadenosine deaminase | 2-deoxyadenosine + Water + proton -> Deoxyinosine + Ammonium | cytosol | 3.5.4.4 | 0000000.0.peg.2082 [g94] | -
5'-nucleotidase (AMP) | AMP + Water -> Adenosine + hydrogenphosphate | cytosol | 3.1.3.5 | 0000000.0.peg.1138 [g897] | -
Adenosine deaminase | Adenosine + Water + proton -> Inosine + Ammonium | cytosol | 3.5.4.4 | 0000000.0.peg.2082 [g94] | -
5'-nucleotidase (dGMP) | dGMP + Water -> Deoxyguanosine + hydrogenphosphate | cytosol | 3.1.3.5 | 0000000.0.peg.1138 [g897] | -
ribonucleoside-diphosphate reductase (ADP) | ADP + Reduced thioredoxin -> dADP + Water + Oxidized thioredoxin | cytosol | 1.7.14.1 | (0000000.0.peg.2512 [g1051] and 0000000.0.peg.2513 [g1052] and 0000000.0.peg.2514 [g1053]) or (0000000.0.peg.668 [g1054] and 0000000.0.peg.669 [g1055]) | -
Nucleoside-diphosphate kinase (ATP:dADP) | ATP + dADP <-> ADP + dATP | cytosol | 2.7.4.6 | 0000000.0.peg.893 [g851] | -
ribonucleoside-diphosphate reductase (GDP) | GDP + Reduced thioredoxin -> dGDP + Water + Oxidized thioredoxin | cytosol | 1.7.14.1 | (0000000.0.peg.2512 [g1051] and 0000000.0.peg.2513 [g1052] and 0000000.0.peg.2514 [g1053]) or (0000000.0.peg.668 [g1054] and 0000000.0.peg.669 [g1055]) | -
ribonucleoside-diphosphate reductase (UDP) | Reduced thioredoxin + UDP -> dUDP + Water + Oxidized thioredoxin | cytosol | 1.7.14.1 | (0000000.0.peg.2512 [g1051] and 0000000.0.peg.2513 [g1052] and 0000000.0.peg.2514 [g1053]) or (0000000.0.peg.668 [g1054] and 0000000.0.peg.669 [g1055]) | -
ribonucleoside-triphosphate reductase (ATP) | ATP + Reduced thioredoxin -> dATP + Water + Oxidized thioredoxin | cytosol | 1.17.4.2 | 0000000.0.peg.3181 [g1056] | -
ribonucleoside-triphosphate reductase (GTP) | GTP + Reduced thioredoxin -> dGTP + Water + Oxidized thioredoxin | cytosol | 1.17.4.2 | 0000000.0.peg.3181 [g1056] | -

Subsystem: Nucleotide Salvage Pathway